Pathway: Glycerophospholipid metabolism - Helicobacter pylori F30
KEGG pathway hpf00564
Organism: Helicobacter pylori F30 (Prokaryotes > Bacteria > Campylobacterota > Helicobacter)
Projected from a reference pathway through KEGG orthologs, so not all of it need apply to this organism.
Class: Metabolism > Lipid metabolism

[Phosphatidylethanolamine (PE) biosynthesis, PA => PS => PE (module M00093, complete in this genome)]
(1) Phosphatidate => CDP-diacylglycerol. CTP + Phosphatidate <=> Diphosphate + CDP-diacylglycerol (R01799, EC 2.7.7.41). Catalysed by phosphatidate cytidylyltransferase: cdsA (HPF30_1080).
(2) CDP-diacylglycerol => Phosphatidylserine. CDP-diacylglycerol + L-Serine <=> CMP + Phosphatidylserine (R01800, EC 2.7.8.8). Catalysed by CDP-diacylglycerol---serine O-phosphatidyltransferase: pssA (HPF30_0920).
(3) Phosphatidylserine => Phosphatidylethanolamine. Phosphatidylserine <=> Phosphatidylethanolamine + CO2 (R02055, EC 4.1.1.65). Catalysed by phosphatidylserine decarboxylase: psd (HPF30_0043).

[Further reactions]
  1,2-Diacyl-sn-glycerol => Phosphatidate. ATP + 1,2-Diacyl-sn-glycerol <=> ADP + Phosphatidate (R02240, EC 2.7.1.107). Catalysed by diacylglycerol kinase (ATP): dgkA (HPF30_0633).
  Phosphatidylcholine => 1-Acyl-sn-glycero-3-phosphocholine. Phosphatidylcholine + H2O <=> 1-Acyl-sn-glycero-3-phosphocholine + Fatty acid (R01315, EC 3.1.1.4). Catalysed by phospholipase A1/A2: pldA (HPF30_0822).
  Phosphatidylcholine => 2-Acyl-sn-glycero-3-phosphocholine. Phosphatidylcholine + H2O <=> 2-Acyl-sn-glycero-3-phosphocholine + Fatty acid (R01316, EC 3.1.1.32). Catalysed by phospholipase A1/A2: pldA.
  sn-Glycerol 3-phosphate <=> Glycerone phosphate. sn-Glycerol 3-phosphate + NAD+ <=> Glycerone phosphate + NADH + H+ (R00842, EC 1.1.1.94). Catalysed by glycerol-3-phosphate dehydrogenase (NAD(P)+): gpsA (HPF30_0380).
  1-Acyl-sn-glycerol 3-phosphate => Phosphatidate. Phosphatidate + CoA <=> 1-Acyl-sn-glycerol 3-phosphate + Acyl-CoA (R02241, EC 2.3.1.51). Catalysed by 1-acyl-sn-glycerol-3-phosphate acyltransferase: plsC (HPF30_0052).
  sn-Glycerol 3-phosphate <=> Glycerone phosphate. sn-Glycerol 3-phosphate + NADP+ <=> Glycerone phosphate + NADPH + H+ (R00844, EC 1.1.1.94). Catalysed by glycerol-3-phosphate dehydrogenase (NAD(P)+): gpsA.
  sn-Glycerol 3-phosphate => 1-Acyl-sn-glycerol 3-phosphate. Acyl phosphate + sn-Glycerol 3-phosphate <=> 1-Acyl-sn-glycerol 3-phosphate + Orthophosphate (R12241, EC 2.3.1.275). Catalysed by acyl phosphate:glycerol-3-phosphate acyltransferase: HPF30_1379.
  Phosphatidylserine => 2-Acyl-sn-glycero-3-phosphoserine. Phosphatidylserine + H2O <=> 2-Acyl-sn-glycero-3-phosphoserine + Fatty acid (R04034, EC 3.1.1.32). Catalysed by phospholipase A1/A2: pldA.
  Phosphatidylethanolamine => 1-Acyl-sn-glycero-3-phosphoethanolamine. Phosphatidylethanolamine + H2O <=> 1-Acyl-sn-glycero-3-phosphoethanolamine + Fatty acid (R02053, EC 3.1.1.4). Catalysed by phospholipase A1/A2: pldA.
  Phosphatidylethanolamine => 2-Acyl-sn-glycero-3-phosphoethanolamine. Phosphatidylethanolamine + H2O <=> 2-Acyl-sn-glycero-3-phosphoethanolamine + Fatty acid (R02054, EC 3.1.1.32). Catalysed by phospholipase A1/A2: pldA.
  CDP-diacylglycerol => Phosphatidate. CDP-diacylglycerol + H2O <=> CMP + Phosphatidate (R01797, EC 3.6.1.26). Catalysed by CDP-diacylglycerol pyrophosphatase: cdh (HPF30_0462).
  CDP-diacylglycerol => Phosphatidylglycerophosphate. CDP-diacylglycerol + sn-Glycerol 3-phosphate <=> CMP + Phosphatidylglycerophosphate (R01801, EC 2.7.8.5). Catalysed by CDP-diacylglycerol---glycerol-3-phosphate 3-phosphatidyltransferase: pgsA (HPF30_0867).
  Phosphatidylglycerophosphate => Phosphatidylglycerol. Phosphatidylglycerophosphate + H2O <=> Phosphatidylglycerol + Orthophosphate (R02029, EC 3.1.3.27). Catalysed by phosphatidylglycerophosphatase A: pgpA (HPF30_0597).

[Modules complete in this genome]
  Phosphatidylethanolamine (PE) biosynthesis, PA => PS => PE (M00093)
